One subsystem of 1262925.0 (lanl/friendlyNets), a genome-scale metabolic model of Prevotella sp. CAG:386: 6 reactions and 1 gene.
The model file names no subsystems; reactions are grouped by the subsystem or pathway that their identifiers have in BiGG, VMH, KEGG or MetaCyc, so a group may be only a fragment of its pathway.

- BIOT + ATP -> PPi + Biotinyl-5-AMP in the cytosol. Biotin:CoA ligase (AMP-forming) (EC 6.2.1.11, 6.3.4.10, 6.3.4.11), encoded by CDC25373.1.
- Biotinyl-5-AMP + Apo-[carboxylase] <-> Holo-[carboxylase] + AMP + H+ in the cytosol. Biotinyl-5'-AMP:apo-[carboxylase] ligase (AMP-forming) (EC 6.3.4.10, 6.3.4.11, 6.3.4.15), encoded by CDC25373.1.
- H2O + O-[S-(6-methoxycarbonylhexanoyl)pantetheine-4'-phosphoryl]-L-serine(1-) residue -> Methanol + 7-Hydroxy-7-oxoheptanoyl-[acyl-carrier protein] in the cytosol. pimelyl-[acyl-carrier protein] methyl ester hydrolase (EC 3.1.1.85), no gene assigned.
- L-Alanine + H+ + 7-Hydroxy-7-oxoheptanoyl-[acyl-carrier protein] -> CO2 + 8-Amino-7-oxononanoate + ACP in the cytosol. RXN-11484 (EC 2.3.1.47), no gene assigned.
- 8-Amino-7-oxononanoate + S-Adenosyl-L-methionine -> 7-8-Diaminononanoate + S-Adenosyl-4-methylthio-2-oxobutanoate in the cytosol. S-Adenosyl-L-methionine:8-amino-7-oxononanoate aminotransferase (EC 2.6.1.62), no gene assigned.
- ATP + CO2 + 7-8-Diaminononanoate -> ADP + Phosphate + 3 H+ + Dethiobiotin in the cytosol. 7,8-Diaminononanoate:carbon-dioxide cyclo-ligase (EC 6.3.3.3), no gene assigned.

Subsystem: Biotin metabolism